A KEGG organism pathway
Organism: Wolbachia endosymbiont of Zaprionus tsacasi (Prokaryotes > Bacteria > Alphaproteobacteria > Wolbachia)
The steps and any description are KEGG's general ones. This genome's genes are matched to them by orthology.
Only part of this genome's gene assignments is listed here.

## Reactions
* D-Ribulose 5-phosphate <=> D-Xylulose 5-phosphate (R01529, EC 5.1.3.1). Catalysed by ribulose-phosphate 3-epimerase: rpe (R0F63_00315).

This pathway is Pentose and glucuronate interconversions - Wolbachia endosymbiont of Zaprionus tsacasi.
KEGG pathway wezt00040
Class: Metabolism > Carbohydrate metabolism
